guanosine deoxyribonucleotides de novo biosynthesis II in an organism or community that the file does not name
Subsystem of BF (cumbof/muODE), a genome-scale metabolic model of an organism or community that the file does not name. It holds 21 reactions and 4 genes.

1. ATP:2'-deoxy-5-hydroxymethylcytidine-5'-diphosphate phosphotransferase (rxn00107_c0), EC 2.7.4.6
   ATP + 2'-Deoxy-5-hydroxymethylcytidine-5'-diphosphate <-> ADP + 2'-Deoxy-5-hydroxymethylcytidine-5'-triphosphate  (cytosol)
   Genes: CR626927_1_3670

2. ATP:UDP phosphotransferase (rxn00117_c0), EC 2.7.4.6
   ATP + UDP <-> ADP + UTP  (cytosol)
   Genes: CR626927_1_3670

3. Anaerobic Uridine desoxribonucleotide-triphosphate reductase (rxn90016_c0), EC 1.1.98.6
   H+ + UTP + Formate -> CO2 + H2O + dUTP  (cytosol)
   Genes: CR626927_1_3421

4. ATP:dUDP phosphotransferase (rxn01678_c0), EC 2.7.4.6
   ATP + dUDP <-> ADP + dUTP  (cytosol)
   Genes: CR626927_1_3670

5. ATP:GDP phosphotransferase (rxn00237_c0), EC 2.7.4.6
   ATP + GDP <-> ADP + GTP  (cytosol)
   Genes: CR626927_1_3670

6. ATP:nucleoside-diphosphate phosphotransferase (rxn00238_c0), EC 2.7.4.6
   ATP + NDP <-> ADP + NTP  (cytosol)
   Genes: CR626927_1_3670

7. ATP:CDP phosphotransferase (rxn00409_c0), EC 2.7.4.6
   ATP + CDP <-> ADP + CTP  (cytosol)
   Genes: CR626927_1_3670

8. Anaerobic Cytosine desoxribonucleotide-triphosphate reductase (rxn90014_c0), EC 1.1.98.6
   H+ + Formate + CTP -> CO2 + H2O + dCTP  (cytosol)
   Genes: CR626927_1_3421

9. ATP:dCDP phosphotransferase (rxn01673_c0), EC 2.7.4.6
   ATP + dCDP <-> ADP + dCTP  (cytosol)
   Genes: CR626927_1_3670

10. ATP:IDP phosphotransferase (rxn00515_c0), EC 2.7.4.6
   ATP + IDP <-> ADP + ITP  (cytosol)
   Genes: CR626927_1_3670

11. ATP:dTDP phosphotransferase (rxn01512_c0), EC 2.7.4.6
   ATP + dTDP <-> ADP + TTP  (cytosol)
   Genes: CR626927_1_3670

12. ATP:dIDP phosphotransferase (rxn02517_c0), EC 2.7.4.6
   ATP + dIDP <-> ADP + dITP  (cytosol)
   Genes: CR626927_1_3670

13. Anaerobic Adenosine desoxribonucleotide-triphosphate reductase (rxn90013_c0), EC 1.1.98.6
   H+ + ATP + Formate -> CO2 + H2O + dATP  (cytosol)
   Genes: CR626927_1_3421

14. ATP:dADP phosphotransferase (rxn00839_c0), EC 2.7.4.6
   ATP + dADP <-> ADP + dATP  (cytosol)
   Genes: CR626927_1_3670

15. Anaerobic Guanine desoxribonucleotide-triphosphate reductase (rxn90015_c0), EC 1.1.98.6
   H+ + Formate + GTP -> CO2 + H2O + dGTP  (cytosol)
   Genes: CR626927_1_3421

16. ATP:dGDP phosphotransferase (rxn01353_c0), EC 2.7.4.6
   ATP + dGDP <-> ADP + dGTP  (cytosol)
   Genes: CR626927_1_3670

17. 2'-Deoxyadenosine 5'-diphosphate:oxidized-thioredoxin 2'-oxidoreductase (rxn05231_c0), EC 1.17.4.1
   ADP + trdrd -> H2O + dADP + trdox  (cytosol)
   Genes: CR626927_1_2648 and CR626927_1_2649

18. 2'-Deoxyribonucleoside diphosphate:oxidized-thioredoxin 2'-oxidoreductase (rxn06641_c0), EC 1.17.4.1
   H2O + trdox + 2'-Deoxyribonucleoside diphosphate <-> trdrd + Ribonucleoside diphosphate  (cytosol)
   Genes: CR626927_1_2648 and CR626927_1_2649

19. 2'-Deoxyguanosine 5'-diphosphate:oxidized-thioredoxin 2'-oxidoreductase (rxn05233_c0), EC 1.17.4.1
   GDP + trdrd -> H2O + dGDP + trdox  (cytosol)
   Genes: CR626927_1_2648 and CR626927_1_2649

20. 2'-Deoxyuridine 5'-diphosphate:oxidized-thioredoxin 2'-oxidoreductase (rxn06075_c0), EC 1.17.4.1
   UDP + trdrd -> H2O + dUDP + trdox  (cytosol)
   Genes: CR626927_1_2648 and CR626927_1_2649

21. 2'-Deoxycytidine diphosphate:oxidized-thioredoxin 2'-oxidoreductase (rxn06076_c0), EC 1.17.4.1
   CDP + trdrd -> H2O + dCDP + trdox  (cytosol)
   Genes: CR626927_1_2648 and CR626927_1_2649

Genes: CR626927_1_3670, CR626927_1_2648, CR626927_1_2649, CR626927_1_3421